Agrobacterium_tumefaciens_str._C58_SEED_model (yw595/SEED): Riboflavin metabolism
Organism: Agrobacterium fabrum str. C58
9 reactions and 8 genes.
The model file names no subsystems; reactions are grouped by the subsystem or pathway that their identifiers have in BiGG, VMH, KEGG or MetaCyc, so a group may be only a fragment of its pathway.

- 3 H2O + GTP => PPi + Formate + H+ + 2,5-Diamino-6-(5'-phosphoribosylamino)-4-pyrimidineone in the cytosol. GTP 7,8-8,9-dihydrolase (pyrophosphate-forming) (EC 3.5.4.25), encoded by peg.750.
- H2O + H+ + 2,5-Diamino-6-(5'-phosphoribosylamino)-4-pyrimidineone => NH3 + 5-Amino-6--5-phosphoribosylaminouracil in the cytosol. 2,5-Diamino-6-hydroxy-4-(5-phosphoribosylamino)-pyrimidine (EC 3.5.4.26), encoded by (peg.4499) or (peg.1188).
- NADP + 5-Amino-6--5-phosphoribitylaminouracil <=> NADPH + H+ + 5-Amino-6--5-phosphoribosylaminouracil in the cytosol. 5-amino-6-(5-phosphoribitylamino)uracil:NADP+ 1'-oxidoreductase (EC 1.1.1.193), encoded by peg.1188.
- D-Ribulose5-phosphate => Formate + H+ + 3-4-dihydroxy-2-butanone4-phosphate in the cytosol. 3,4-Dihydroxy-2-butanone 4-phosphate synthase (EC 4.1.99.12), encoded by (peg.750) or (peg.1908 and peg.750).
- 4--1-D-Ribitylamino-5-aminouracil + 3-4-dihydroxy-2-butanone4-phosphate <=> 2 H2O + Phosphate + H+ + 6-7-Dimethyl-8--1-D-ribityllumazine in the cytosol. 6,7-Dimethyl-8-(1-D-ribityl)lumazine:6,7-dimethyl-8-(1-D-ribityl) (EC 2.5.1.78), encoded by peg.1191.
- 2 6-7-Dimethyl-8--1-D-ribityllumazine => Riboflavin + 4--1-D-Ribitylamino-5-aminouracil in the cytosol. 6,7-Dimethyl-8-(1-D-ribityl)lumazine:6,7-dimethyl-8-(1-D-ribityl) (EC 2.5.1.9), encoded by peg.1189.
- ATP + Riboflavin <=> ADP + FMN in the cytosol. ATP:riboflavin 5'-phosphotransferase (EC 2.7.1.26), encoded by peg.681.
- ATP + FMN => PPi + FAD in the cytosol. ATP:FMN adenylyltransferase (EC 2.7.7.2), encoded by peg.681.
- H2O + 5-Amino-6--5-phosphoribitylaminouracil => Phosphate + H+ + 4--1-D-Ribitylamino-5-aminouracil in the cytosol. pyrimidine phosphatase (EC 3.1.3.-), encoded by AUTOCOMPLETION.